A KEGG organism pathway
Organism: Aequorivita marisscotiae (Prokaryotes > Bacteria > Bacteroidota > Aequorivita)
Genes are placed on KEGG's reference pathway by orthology. The organism may not use every step.
Only part of this genome's gene assignments is listed here.

Reaction sequence 1
Step 1: Pyruvate => (S)-2-Acetolactate. (S)-2-Acetolactate + CO2 <=> 2 Pyruvate (R00226, EC 2.2.1.6). Catalysed by acetolactate synthase I/II/III large subunit: ilvB (QCQ61_07355); acetolactate synthase I/III small subunit: ilvN (QCQ61_07350).
Step 2: (S)-2-Acetolactate <=> 3-Hydroxy-3-methyl-2-oxobutanoic acid (R05071, EC 1.1.1.86). Catalysed by ketol-acid reductoisomerase: ilvC (QCQ61_07345).
Step 3: 3-Hydroxy-3-methyl-2-oxobutanoic acid => (R)-2,3-Dihydroxy-3-methylbutanoate. (R)-2,3-Dihydroxy-3-methylbutanoate + NADP+ <=> 3-Hydroxy-3-methyl-2-oxobutanoic acid + NADPH + H+ (R04440, EC 1.1.1.86). Catalysed by ketol-acid reductoisomerase: ilvC.
Alternative to steps 2-3: (S)-2-Acetolactate => (R)-2,3-Dihydroxy-3-methylbutanoate. (R)-2,3-Dihydroxy-3-methylbutanoate + NADP+ <=> (S)-2-Acetolactate + NADPH + H+ (R04439, EC 1.1.1.86). Catalysed by ketol-acid reductoisomerase: ilvC.
Step 4: (R)-2,3-Dihydroxy-3-methylbutanoate => 3-Methyl-2-oxobutanoic acid. (R)-2,3-Dihydroxy-3-methylbutanoate <=> 3-Methyl-2-oxobutanoic acid + H2O (R04441, EC 4.2.1.9). Catalysed by dihydroxy-acid dehydratase: ilvD (QCQ61_07360).
Step 5: 3-Methyl-2-oxobutanoic acid <=> L-Valine. L-Valine + 2-Oxoglutarate <=> 3-Methyl-2-oxobutanoic acid + L-Glutamate (R01214, EC 2.6.1.42). Catalysed by branched-chain amino acid aminotransferase: QCQ61_08270.
Step 6: New starting compound: 2-Oxobutanoate => (S)-2-Aceto-2-hydroxybutanoate. Pyruvate + 2-Oxobutanoate <=> (S)-2-Aceto-2-hydroxybutanoate + CO2 (R08648, EC 2.2.1.6). Catalysed by acetolactate synthase I/II/III large subunit: ilvB; acetolactate synthase I/III small subunit: ilvN.
Step 7: (S)-2-Aceto-2-hydroxybutanoate <=> (R)-3-Hydroxy-3-methyl-2-oxopentanoate (R05069, EC 1.1.1.86). Catalysed by ketol-acid reductoisomerase: ilvC.
Step 8: (R)-3-Hydroxy-3-methyl-2-oxopentanoate => (R)-2,3-Dihydroxy-3-methylpentanoate. (R)-2,3-Dihydroxy-3-methylpentanoate + NADP+ <=> (R)-3-Hydroxy-3-methyl-2-oxopentanoate + NADPH + H+ (R05068, EC 1.1.1.86). Catalysed by ketol-acid reductoisomerase: ilvC.
Step 9: (R)-2,3-Dihydroxy-3-methylpentanoate => (S)-3-Methyl-2-oxopentanoic acid. (R)-2,3-Dihydroxy-3-methylpentanoate <=> (S)-3-Methyl-2-oxopentanoic acid + H2O (R05070, EC 4.2.1.9). Catalysed by dihydroxy-acid dehydratase: ilvD.
Step 10: (S)-3-Methyl-2-oxopentanoic acid <=> L-Isoleucine. L-Isoleucine + 2-Oxoglutarate <=> (S)-3-Methyl-2-oxopentanoic acid + L-Glutamate (R02199, EC 2.6.1.42). Catalysed by branched-chain amino acid aminotransferase: QCQ61_08270.

Reaction sequence 2 (genes listed for only part of it)
Step 1: Oxaloacetate + Acetyl-CoA => Citrate. Reaction R00351.
Step 2: Citrate => Isocitrate. Citrate <=> cis-Aconitate + H2O (R01325, EC 4.2.1.3). Catalysed by aconitate hydratase A / 2-methylisocitrate dehydratase: QCQ61_00365. Then: Isocitrate <=> cis-Aconitate + H2O (R01900, EC 4.2.1.3). Catalysed by aconitate hydratase A / 2-methylisocitrate dehydratase: QCQ61_00365. Alternatively: Citrate <=> Isocitrate (R01324, EC 4.2.1.3). Catalysed by aconitate hydratase A / 2-methylisocitrate dehydratase: QCQ61_00365.
Step 3: Isocitrate => 2-Oxoglutarate. Reaction R01899 then R00268 or R00267 or R00709.

Further reactions
4-Phospho-L-aspartate => L-Aspartate 4-semialdehyde. L-Aspartate 4-semialdehyde + Orthophosphate + NADP+ <=> 4-Phospho-L-aspartate + NADPH + H+ (R02291, EC 1.2.1.11). Catalysed by aspartate-semialdehyde dehydrogenase: QCQ61_04290.
Links 2-Oxoglutarate + L-Phenylalanine and L-Glutamate + Phenylpyruvate. L-Phenylalanine + 2-Oxoglutarate <=> Phenylpyruvate + L-Glutamate (R00694, EC 2.6.1.1). Catalysed by aspartate aminotransferase: QCQ61_07960.
Links 2-Oxoglutarate + L-Tyrosine and L-Glutamate + 3-(4-Hydroxyphenyl)pyruvate. L-Tyrosine + 2-Oxoglutarate <=> 3-(4-Hydroxyphenyl)pyruvate + L-Glutamate (R00734, EC 2.6.1.1). Catalysed by aspartate aminotransferase: QCQ61_07960.
2-Oxoglutarate => Succinyl-CoA. 2-Oxoglutarate + CoA + NAD+ <=> Succinyl-CoA + CO2 + NADH + H+ (R08549, EC 1.2.1.105). Catalysed by dihydrolipoyl dehydrogenase: lpdA (QCQ61_12830), lpdA (QCQ61_14180).
2-Oxoadipate => Glutaryl-CoA. 2-Oxoadipate + CoA + NAD+ <=> Glutaryl-CoA + CO2 + NADH + H+ (R01933, EC 1.2.1.-). Catalysed by dihydrolipoyl dehydrogenase: lpdA.
Pyruvate => Acetyl-CoA. Pyruvate + CoA + NAD+ <=> Acetyl-CoA + CO2 + NADH + H+ (R00209, EC 1.2.1.104). Catalysed by pyruvate dehydrogenase E1 component subunit alpha: pdhA (QCQ61_02580); pyruvate dehydrogenase E1 component subunit beta: QCQ61_02745; dihydrolipoyl dehydrogenase: lpdA; pyruvate dehydrogenase E2 component (dihydrolipoyllysine-residue acetyltransferase): QCQ61_02575.
3-Methyl-2-oxobutanoic acid => 2-Methylpropanoyl-CoA. 3-Methyl-2-oxobutanoic acid + CoA + NAD+ <=> 2-Methylpropanoyl-CoA + CO2 + NADH + H+ (R01210, EC 1.2.1.25). Catalysed by dihydrolipoyl dehydrogenase: lpdA.
2-Oxobutanoate <=> (S)-2-Aminobutanoate. (S)-2-Aminobutanoate + 2-Oxoglutarate <=> 2-Oxobutanoate + L-Glutamate (R10991, EC 2.6.1.42). Catalysed by branched-chain amino acid aminotransferase: QCQ61_08270.
(S)-3-Methyl-2-oxopentanoic acid => (S)-2-Methylbutanoyl-CoA. (S)-3-Methyl-2-oxopentanoic acid + CoA + NAD+ <=> (S)-2-Methylbutanoyl-CoA + CO2 + NADH + H+ (R03171, EC 1.2.1.25). Catalysed by dihydrolipoyl dehydrogenase: lpdA.
Oxaloacetate <=> L-Aspartate. L-Aspartate + 2-Oxoglutarate <=> Oxaloacetate + L-Glutamate (R00355, EC 2.6.1.1). Catalysed by aspartate aminotransferase: QCQ61_07960.
4-Methyl-2-oxopentanoate <=> L-Leucine. L-Leucine + 2-Oxoglutarate <=> 4-Methyl-2-oxopentanoate + L-Glutamate (R01090, EC 2.6.1.42). Catalysed by branched-chain amino acid aminotransferase: QCQ61_08270.
4-Methyl-2-oxopentanoate => 3-Methylbutanoyl-CoA. 4-Methyl-2-oxopentanoate + CoA + NAD+ <=> 3-Methylbutanoyl-CoA + CO2 + NADH + H+ (R01651, EC 1.2.1.25). Catalysed by dihydrolipoyl dehydrogenase: lpdA.
Links 2-Oxo-5-methylthiopentanoic acid and Homomethionine. 2-Oxo-5-methylthiopentanoic acid + L-Amino acid <=> Homomethionine + 2-Oxo acid (R08622, EC 2.6.1.-). Catalysed by branched-chain amino acid aminotransferase: QCQ61_08270.
Links 2-Oxo-6-methylthiohexanoic acid and Dihomomethionine. 2-Oxo-6-methylthiohexanoic acid + L-Amino acid <=> Dihomomethionine + 2-Oxo acid (R08626, EC 2.6.1.-). Catalysed by branched-chain amino acid aminotransferase: QCQ61_08270.

This pathway is 2-Oxocarboxylic acid metabolism - Aequorivita marisscotiae.
KEGG pathway aequ01210
Class: Pathway map

Modules complete in this genome
Valine/isoleucine biosynthesis, pyruvate => valine / 2-oxobutanoate => isoleucine (M00019)
Citrate cycle, first carbon oxidation, oxaloacetate => 2-oxoglutarate (M00010)
Citrate cycle, second carbon oxidation, 2-oxoglutarate => oxaloacetate (M00011)
Pyruvate oxidation, pyruvate => acetyl-CoA (M00307)
